Cardiolipin Biosynthesis CL(a-13:0/i-16:0/i-13:0/i-20:0) (SMP0046684, PW047590)

Organism: Homo sapiens
Category: Disease

Reactions and transport:
1. NADH + Dihydroxyacetone phosphate + Hydrogen Ion => NAD + Glycerol 3-phosphate; catalysed by Glycerol-3-phosphate dehydrogenase [NAD(+)], cytoplasmic (GPD1)
2. Anteisotridecanoyl-CoA + Glycerol 3-phosphate => Coenzyme A + LPA(a-13:0/0:0); catalysed by Glycerol-3-phosphate acyltransferase 1, mitochondrial (GPAM)
3. Isohexadecanoyl-CoA + LPA(a-13:0/0:0) => Coenzyme A + PA(a-13:0/i-16:0); catalysed by 1-acyl-sn-glycerol-3-phosphate acyltransferase epsilon (AGPAT5)
4. Cytidine triphosphate + PA(a-13:0/i-16:0) => CDP-DG(a-13:0/i-16:0) + Pyrophosphate; catalysed by Phosphatidate cytidylyltransferase 2 (CDS2); EC 2.7.7.41
5. CDP-DG(a-13:0/i-16:0) + Glycerol 3-phosphate => Cytidine monophosphate + PGP(a-13:0/i-16:0); catalysed by CDP-diacylglycerol--glycerol-3-phosphate 3-phosphatidyltransferase, mitochondrial (PGS1); EC 2.7.8.5
6. Water + PGP(a-13:0/i-16:0) => Phosphate + PG(a-13:0/i-16:0); catalysed by Phosphatidylglycerophosphatase and protein-tyrosine phosphatase 1 (PTPMT1)
7. CDP-DG(i-13:0/i-20:0) + PG(a-13:0/i-16:0) => Cytidine monophosphate + CL(a-13:0/i-16:0/i-13:0/i-20:0); catalysed by Cardiolipin synthase (CRLS1)

Linked pathways:
Glycolysis via Dihydroxyacetone phosphate

Proteins:
Phosphatidate cytidylyltransferase 2 (CDS2, O95674); Cardiolipin synthase (CRLS1, Q9UJA2); CDP-diacylglycerol--glycerol-3-phosphate 3-phosphatidyltransferase, mitochondrial (PGS1, Q32NB8); Glycerol-3-phosphate acyltransferase 1, mitochondrial (GPAM, Q9HCL2); Glycerol-3-phosphate dehydrogenase [NAD(+)], cytoplasmic (GPD1, P21695); Phosphatidylglycerophosphatase and protein-tyrosine phosphatase 1 (PTPMT1, Q8WUK0); 1-acyl-sn-glycerol-3-phosphate acyltransferase epsilon (AGPAT5, Q9NUQ2)

Metabolites:
Anteisotridecanoyl-CoA; CDP-DG(a-13:0/i-16:0); CDP-DG(i-13:0/i-20:0); CL(a-13:0/i-16:0/i-13:0/i-20:0); Coenzyme A; Cytidine monophosphate; Cytidine triphosphate; Dihydroxyacetone phosphate; Glycerol 3-phosphate; Hydrogen Ion; Isohexadecanoyl-CoA; LPA(a-13:0/0:0); NAD; NADH; PA(a-13:0/i-16:0); PG(a-13:0/i-16:0); PGP(a-13:0/i-16:0); Phosphate; Pyrophosphate; Water

Summary:
Cardiolipin (CL) is an important component of the inner mitochondrial membrane where it constitutes about 20% of the total lipid composition. It is essential for the optimal function of numerous enzymes that are involved in mitochondrial energy metabolism. (Wikipedia) Cardiolipin biosynthesis occurs mainly in the mitochondria, but there also exists an alternative synthesis route for CDP-diacylglycerol that takes place in the endoplasmic reticulum. This second route may supplement this pathway. All membrane-localized enzymes are coloured dark green in the image. First, dihydroxyacetone phosphate (or glycerone phosphate) from glycolysis is used by the cytosolic enzyme glycerol-3-phosphate dehydrogenase [NAD(+)] to synthesize sn-glycerol 3-phosphate. Second, the mitochondrial outer membrane enzyme glycerol-3-phosphate acyltransferase esterifies an acyl-group to the sn-1 position of sn-glycerol 3-phosphate to form 1-acyl-sn-glycerol 3-phosphate (lysophosphatidic acid or LPA). Third, the enzyme 1-acyl-sn-glycerol-3-phosphate acyltransferase converts LPA into phosphatidic acid (PA or 1,2-diacyl-sn-glycerol 3-phosphate) by esterifying an acyl-group to the sn-2 position of the glycerol backbone. PA is then transferred to the inner mitochondrial membrane to continue cardiolipin synthesis. Fourth, magnesium-dependent phosphatidate cytidylyltransferase catalyzes the conversion of PA into CDP-diacylglycerol. Fifth, CDP-diacylglycerol--glycerol-3-phosphate 3-phosphatidyltransferase synthesizes phosphatidylglycerophosphate (PGP). Sixth, phosphatidylglycerophosphatase and protein-tyrosine phosphatase dephosphorylates PGP to form phosphatidylglycerol (PG). Last, cardiolipin synthase catalyzes the synthesis of cardiolipin by transferring a phosphatidyl group from a second CDP-diacylglycerol to PG. It requires a divalent metal cation cofactor. Newly synthesized cardiolipins undergo remodeling, a process carried out by the enzyme tafazzin. A mutated tafazzin gene disrupts this post-synthetic remodeling and causes Barth syndrome (BTHS), an X-linked human disease (PMID: 16973164). BTHS patients seem to lack acyl specificity and consequently, many potential cardiolipin species can exist (PMID: 16226238).

References:
PMID 16678169, PMID 21173190, PMID 22409430, PMID 18238778, PMID 16460752, PMID 24549054, PMID 7772607, PMID 14702039, PMID 17974005